Porphyrin metabolism in Homo sapiens
Subsystem of blankName (saracardoso/Metabolic_Models), a genome-scale metabolic model of Homo sapiens. It holds 18 reactions and 18 genes.

1. MAR04657, EC 2.3.1.37
   2-amino-3-oxoadipate + H+ → 5-aminolevulinate + CO2  (mitochondria)
   Genes: ALAS1 or ALAS2 or CPNE7
   Evidence: PMID 7592562 Closed in the default model.

2. MAR04744, EC 4.2.1.24
   2 5-aminolevulinate → H+ + 2 H2O + porphobilinogen  (cytosol)
   Genes: ALAD
   Evidence: PMID 15144063, 2394940

3. MAR04746, EC 2.5.1.61
   H2O + 4 porphobilinogen → 4 H+ + hydroxymethylbilane + 4 NH3  (cytosol)
   Genes: HMBS
   Evidence: PMID 1418238

4. MAR04748, EC 4.2.1.75
   hydroxymethylbilane → H2O + uroporphyrinogen III  (cytosol)
   Genes: UROS
   Evidence: PMID 3138984, 6466301, 7092213 Closed in the default model.

5. MAR04750, EC 4.1.1.37
   4 H+ + uroporphyrinogen III → 4 CO2 + coproporphyrinogen III  (cytosol)
   Genes: UROD

6. MAR04752, EC 1.3.3.3
   coproporphyrinogen III + 2 H+ + O2 → 2 CO2 + 2 H2O + protoporphyrinogen IX  (cytosol)
   Genes: CPOX
   Evidence: PMID 11248690, 16176984, 16239244

7. MAR04757, EC 1.3.3.4
   3 O2 + protoporphyrinogen IX → 3 H2O2 + protoporphyrin  (cytosol)
   Genes: PPOX

8. MAR04770
   coproporphyrin III + 6 H+ ⇌ coproporphyrinogen III  (cytosol)
   Evidence: PMID 11281297

9. MAR04769
   6 H+ + uroporphyrin I ⇌ uroporphyrinogen III  (cytosol)
   Evidence: PMID 11281297

10. MAR04771
   H2O + uroporphyrinogen I ⇌ hydroxymethylbilane  (cytosol)

11. MAR04755, EC 1.3.3.4
   3 O2 + protoporphyrinogen IX → 3 H2O2 + protoporphyrin  (mitochondria)
   Genes: PPOX
   Evidence: PMID 14535846, 16621625, 9578577 Closed in the default model.

12. MAR04758, EC 4.99.1.1
   Fe2+ [mitochondria] + protoporphyrin [mitochondria] → 2 H+ [cytosol] + heme [mitochondria]
   Genes: FECH
   Evidence: PMID 11175906, 11215517, 11853551, 11947230, 1624416, 182145, 2310748, 3196293, 3702737, 406931, 6425295, 7309736, 8818224, 9712849, 9808757

13. MAR04764, EC 1.3.1.24
   biliverdin + H+ + NADH → bilirubin + NAD+  (cytosol)
   Genes: BLVRB or BLVRA Closed in the default model.

14. MAR04772, EC 4.1.1.37
   4 H+ + uroporphyrinogen I → 4 CO2 + coproporphyrinogen I  (cytosol)
   Genes: UROD
   Evidence: PMID 17360334

15. MAR04773
   coproporphyrin I + 6 H+ ⇌ coproporphyrinogen I  (cytosol)
   Evidence: PMID 11281297

16. MAR08634, EC 1.5.1.30, 1.3.1.24
   biliverdin + H+ + NADPH → bilirubin + NADP+  (cytosol)
   Genes: BLVRB or BLVRA Closed in the default model.

17. MAR03991, EC 1.16.3.1
   4 Fe2+ + 4 H+ + O2 → 4 Fe3+ + 2 H2O  (extracellular)
   Genes: CP or HPS3 or FXN or FTH1 or FTMT
   Evidence: PMID 16405854, 2154449, 9162052, 9722559

18. MAR06395, EC 1.-.-.-
   ascorbate + 2 Fe3+ → dehydroascorbic acid + 2 Fe2+ + 2 H+  (extracellular)
   Genes: CYBRD1

Genes: CP, HPS3, FXN, FTH1, FTMT, ALAS1, ALAS2, CPNE7, ALAD, HMBS, UROS, UROD, CPOX, PPOX, FECH, BLVRB, BLVRA, CYBRD1